A KEGG organism pathway
Organism: Corynebacterium cystitidis (Prokaryotes > Bacteria > Actinomycetota > Corynebacterium) (part 4 of 6)
The steps and any description are KEGG's general ones. This genome's genes are matched to them by orthology.

Reaction sequence 53 (genes listed for only part of it):
Step 4: Adenosine <=> Inosine. Adenosine + H2O <=> Inosine + Ammonia (R01560, EC 3.5.4.4). Catalysed by purine-nucleoside/S-methyl-5'-thioadenosine phosphorylase / adenosine deaminase: yfiH (SAMEA4530656_0737).
Step 5: Inosine <=> Hypoxanthine. Inosine + Orthophosphate <=> Hypoxanthine + alpha-D-Ribose 1-phosphate (R01863, EC 2.4.2.1). Catalysed by purine-nucleoside/S-methyl-5'-thioadenosine phosphorylase / adenosine deaminase: yfiH.
Step 6: Hypoxanthine <=> Xanthine. Reaction R01768 or R01769. No gene is listed for this step.
Step 7: Xanthine <=> Urate. Reaction R02103 or R02107. No gene is listed for this step.

Reaction sequence 54:
Step 1: Chorismate <=> Prephenate (R01715, EC 5.4.99.5). Catalysed by chorismate mutase: Csm (SAMEA4530656_1634).
Step 2: Prephenate <=> Phenylpyruvate. Prephenate <=> Phenylpyruvate + H2O + CO2 (R01373, EC 4.2.1.51). Catalysed by prephenate dehydratase: pheA (SAMEA4530656_2807).
Step 3: Phenylpyruvate <=> L-Phenylalanine. L-Phenylalanine + 2-Oxoglutarate <=> Phenylpyruvate + L-Glutamate (R00694, EC 2.6.1.9). Catalysed by histidinol-phosphate aminotransferase: hisC, pat.

Reaction sequence 55:
Step 1: Chorismate <=> Prephenate. Reaction R01715 (Csm), as in step 1 of reaction sequence 54.
Step 2: Prephenate <=> 3-(4-Hydroxyphenyl)pyruvate. Prephenate + NAD+ <=> 3-(4-Hydroxyphenyl)pyruvate + CO2 + NADH + H+ (R01728, EC 1.3.1.12). Catalysed by prephenate dehydrogenase: tyrC (SAMEA4530656_2370).
Step 3: 3-(4-Hydroxyphenyl)pyruvate <=> L-Tyrosine. L-Tyrosine + 2-Oxoglutarate <=> 3-(4-Hydroxyphenyl)pyruvate + L-Glutamate (R00734, EC 2.6.1.9). Catalysed by histidinol-phosphate aminotransferase: hisC, pat.

Reaction sequence 56 (genes listed for only part of it):
Step 1: L-Glutamate <=> 4-Aminobutanoate. Reaction R00261. No gene is listed for this step.
Step 2: 4-Aminobutanoate <=> Succinate semialdehyde. 4-Aminobutanoate + 2-Oxoglutarate <=> Succinate semialdehyde + L-Glutamate (R01648, EC 2.6.1.19). Catalysed by 4-aminobutyrate aminotransferase / (S)-3-amino-2-methylpropionate transaminase / 5-aminovalerate transaminase: gapT (SAMEA4530656_1852).
Step 3: Succinate semialdehyde <=> Succinate. Succinate semialdehyde + NAD+ + H2O <=> Succinate + NADH + H+ (R00713, EC 1.2.1.16). Catalysed by succinate-semialdehyde dehydrogenase / glutarate-semialdehyde dehydrogenase: gabD2 (SAMEA4530656_0628), gabD1_2 (SAMEA4530656_1828), gabD (SAMEA4530656_1851), sad (SAMEA4530656_1859). Alternatively: Succinate semialdehyde + NADP+ + H2O <=> Succinate + NADPH + H+ (R00714, EC 1.2.1.16, 1.2.1.79). Catalysed by succinate-semialdehyde dehydrogenase / glutarate-semialdehyde dehydrogenase: gabD2, gabD1_2, gabD, sad.

Reaction sequence 57 (genes listed for only part of it):
Step 1: L-Methionine <=> S-Adenosyl-L-methionine. Orthophosphate + Diphosphate + S-Adenosyl-L-methionine <=> ATP + L-Methionine + H2O (R00177, EC 2.5.1.6). Catalysed by S-adenosylmethionine synthetase: metK (SAMEA4530656_1022).
Step 2: S-Adenosyl-L-methionine <=> S-Adenosyl-L-homocysteine. S-Adenosyl-L-methionine + DNA cytosine <=> S-Adenosyl-L-homocysteine + 5-Methylcytosine in DNA (R04858, EC 2.1.1.37). Catalysed by DNA (cytosine-5)-methyltransferase 1: hhaIM (SAMEA4530656_1402), bspRIM (SAMEA4530656_1408).
Step 3: S-Adenosyl-L-homocysteine <=> L-Homocysteine. S-Adenosyl-L-homocysteine + H2O <=> Adenosine + L-Homocysteine (R00192, EC 3.13.2.1). Catalysed by adenosylhomocysteinase: ahcY (SAMEA4530656_1773).
Step 4: L-Serine + L-Homocysteine <=> L-Cystathionine. Reaction R01290. No gene is listed for this step.

Reaction sequence 58 (genes listed for only part of it):
Step 1: UMP <=> UDP. ATP + UMP <=> ADP + UDP (R00158, EC 2.7.4.22). Catalysed by uridylate kinase: pyrH (SAMEA4530656_0825).
Step 2: UDP <=> UTP. ATP + UDP <=> ADP + UTP (R00156, EC 2.7.4.6). Catalysed by nucleoside-diphosphate kinase: ndk.
Step 3: UTP <=> CTP. Reaction R00571 or R00573. No gene is listed for this step.
Step 4: CTP <=> CDP. ATP + CDP <=> ADP + CTP (R00570, EC 2.7.4.6). Catalysed by nucleoside-diphosphate kinase: ndk.

Reaction sequence 59 (genes listed for only part of it):
Step 1: L-Valine <=> 3-Methyl-2-oxobutanoic acid. Reaction R01214 (ilvE_2), as in step 5 of reaction sequence 5.
Step 2: 3-Methyl-2-oxobutanoic acid <=> 2-Dehydropantoate. Reaction R01226. No gene is listed for this step.
Step 3: 2-Dehydropantoate <=> (R)-Pantoate. (R)-Pantoate + NADP+ <=> 2-Dehydropantoate + NADPH + H+ (R02472, EC 1.1.1.169). Catalysed by 2-dehydropantoate 2-reductase: SAMEA4530656_1457.
Step 4: New starting compound: L-Aspartate <=> beta-Alanine. Reaction R00489. No gene is listed for this step.
Step 5: (R)-Pantoate + beta-Alanine <=> Pantothenate. ATP + (R)-Pantoate + beta-Alanine <=> AMP + Diphosphate + Pantothenate (R02473, EC 6.3.2.1). Catalysed by pantoate--beta-alanine ligase: panC (SAMEA4530656_0176).

Reaction sequence 60 (genes listed for only part of it):
Step 1: Sulfate <=> Adenylyl sulfate. ATP + Sulfate <=> Diphosphate + Adenylyl sulfate (R00529, EC 2.7.7.4). Catalysed by sulfate adenylyltransferase subunit 1: cysNC (SAMEA4530656_0005); sulfate adenylyltransferase subunit 2: cysD (SAMEA4530656_0004).
Step 2: Adenylyl sulfate <=> 3'-Phosphoadenylyl sulfate. Reaction R00509. No gene is listed for this step.
Step 3: 3'-Phosphoadenylyl sulfate <=> Sulfite. Thioredoxin + 3'-Phosphoadenylyl sulfate <=> Thioredoxin disulfide + Sulfite + Adenosine 3',5'-bisphosphate (R02021, EC 1.8.4.8). Catalysed by phosphoadenosine phosphosulfate reductase: cysH (SAMEA4530656_0003).
Step 4: Sulfite <=> Hydrogen sulfide. Hydrogen sulfide + 6 Oxidized ferredoxin + 3 H2O <=> Sulfite + 6 Reduced ferredoxin + 6 H+ (R00859, EC 1.8.7.1). Catalysed by sulfite reductase (ferredoxin): sir (SAMEA4530656_0001).

Reaction sequence 61 (genes listed for only part of it):
Step 1: Pyruvate <=> (R)-2-Methylmalate. Reaction R07399. No gene is listed for this step.
Step 2: (R)-2-Methylmalate <=> 2-Methylmaleate. (R)-2-Methylmalate <=> 2-Methylmaleate + H2O (R03896, EC 4.2.1.35). Catalysed by 3-isopropylmalate/(R)-2-methylmalate dehydratase large subunit: leuC; 3-isopropylmalate/(R)-2-methylmalate dehydratase small subunit: leuD.
Step 3: 2-Methylmaleate <=> D-erythro-3-Methylmalate. 2-Methylmaleate + H2O <=> D-erythro-3-Methylmalate (R03898, EC 4.2.1.35). Catalysed by 3-isopropylmalate/(R)-2-methylmalate dehydratase large subunit: leuC; 3-isopropylmalate/(R)-2-methylmalate dehydratase small subunit: leuD.
Step 4: D-erythro-3-Methylmalate <=> 2-Oxobutanoate. 2-Oxobutanoate + CO2 + NADH + H+ <=> D-erythro-3-Methylmalate + NAD+ (R00994, EC 1.1.1.85). Catalysed by 3-isopropylmalate dehydrogenase: leuB.

Reaction sequence 62 (genes listed for only part of it):
Step 1: D-Galactose <=> alpha-D-Galactose (R10619, EC 5.1.3.3). Catalysed by aldose 1-epimerase: galM (SAMEA4530656_2710).
Step 2: alpha-D-Galactose <=> alpha-D-Galactose 1-phosphate. ATP + alpha-D-Galactose <=> ADP + alpha-D-Galactose 1-phosphate (R01092, EC 2.7.1.6). Catalysed by galactokinase: galK (SAMEA4530656_0646).
Step 3: alpha-D-Galactose 1-phosphate + UDP-glucose <=> UDP-alpha-D-galactose + D-Glucose 1-phosphate. Reaction R00955. No gene is listed for this step.
Step 4: UDP-alpha-D-galactose <=> UDP-glucose. Reaction R00291 (galE, rfbB), as in step 1 of reaction sequence 40.

Reaction sequence 63:
Step 1: D-Glucose 1-phosphate <=> UDP-glucose. Reaction R00289 (galU, gtaB), as in step 3 of reaction sequence 26.
Step 2: UDP-glucose <=> UDP-6-sulfoquinovose. UDP-glucose + Sulfite <=> UDP-6-sulfoquinovose + H2O (R05775, EC 3.13.1.1). Catalysed by UDP-sulfoquinovose synthase: SAMEA4530656_1572.
Step 3: UDP-6-sulfoquinovose + 1,2-Diacyl-sn-glycerol <=> Sulfoquinovosyldiacylglycerol. UDP-6-sulfoquinovose + 1,2-Diacyl-sn-glycerol <=> Sulfoquinovosyldiacylglycerol + UDP (R06867). Catalysed by sulfoquinovosyltransferase: mgtA (SAMEA4530656_1573).

Reaction sequence 64 (genes listed for only part of it):
Step 1: Triacylglycerol <=> 1,2-Diacyl-sn-glycerol. Triacylglycerol + H2O <=> 1,2-Diacyl-sn-glycerol + Fatty acid (R02250, EC 3.1.1.3). Catalysed by triacylglycerol lipase: lip (SAMEA4530656_2464).
Step 2: 1,2-Diacyl-sn-glycerol <=> 1-Acylglycerol. 1,2-Diacyl-sn-glycerol + H2O <=> 1-Acylglycerol + Fatty acid (R02687, EC 3.1.1.3). Catalysed by triacylglycerol lipase: lip.
Step 3: 1-Acylglycerol <=> Glycerol. Reaction R01351. No gene is listed for this step.

Reaction sequence 65:
Step 1: Starch <=> D-Glucose 1-phosphate. Starch + Orthophosphate <=> Amylose + D-Glucose 1-phosphate (R02111, EC 2.4.1.1). Catalysed by glycogen phosphorylase: malP (SAMEA4530656_0793); 4-alpha-glucanotransferase: malQ (SAMEA4530656_0500).
Step 2: D-Glucose 1-phosphate <=> D-Glucose 6-phosphate (R08639, EC 5.4.2.2). Catalysed by phosphoglucomutase: pgm.

Reaction sequence 66 (genes listed for only part of it):
Step 1: GMP <=> Guanosine. GMP + H2O <=> Guanosine + Orthophosphate (R01227, EC 3.1.3.5). Catalysed by 5'-nucleotidase: nagD_1.
Step 2: Guanosine <=> Guanine. Guanosine + Orthophosphate <=> Guanine + alpha-D-Ribose 1-phosphate (R02147, EC 2.4.2.1). Catalysed by purine-nucleoside/S-methyl-5'-thioadenosine phosphorylase / adenosine deaminase: yfiH.
Step 3: Guanine <=> Xanthine. Reaction R01676. No gene is listed for this step.
Step 4: Xanthine <=> Urate. Reaction R02103 or R02107. No gene is listed for this step.

Further reactions:
- Palmitoyl-CoA <=> trans-Hexadec-2-enoyl-CoA. Palmitoyl-CoA + FAD <=> trans-Hexadec-2-enoyl-CoA + FADH2 (R01279, EC 1.3.3.6). Catalysed by acyl-CoA oxidase: acx (SAMEA4530656_2529).
- Tetradecanoyl-CoA <=> trans-Tetradec-2-enoyl-CoA. Tetradecanoyl-CoA + FAD <=> trans-Tetradec-2-enoyl-CoA + FADH2 (R03990, EC 1.3.3.6). Catalysed by acyl-CoA oxidase: acx.
- Lauroyl-CoA <=> 2-trans-Dodecenoyl-CoA. Lauroyl-CoA + FAD <=> 2-trans-Dodecenoyl-CoA + FADH2 (R03857, EC 1.3.3.6). Catalysed by acyl-CoA oxidase: acx.
- Decanoyl-CoA <=> trans-Dec-2-enoyl-CoA. Decanoyl-CoA + FAD <=> trans-Dec-2-enoyl-CoA + FADH2 (R04754, EC 1.3.3.6). Catalysed by acyl-CoA oxidase: acx.
- Octanoyl-CoA <=> trans-Oct-2-enoyl-CoA. Octanoyl-CoA + FAD <=> trans-Oct-2-enoyl-CoA + FADH2 (R03777, EC 1.3.3.6). Catalysed by acyl-CoA oxidase: acx.
- Hexanoyl-CoA <=> trans-Hex-2-enoyl-CoA. Hexanoyl-CoA + FAD <=> trans-Hex-2-enoyl-CoA + FADH2 (R04751, EC 1.3.3.6). Catalysed by acyl-CoA oxidase: acx.
- 3-Oxohexanoyl-CoA <=> Butanoyl-CoA + Acetyl-CoA. Acetyl-CoA + Butanoyl-CoA <=> CoA + 3-Oxohexanoyl-CoA (R01177, EC 2.3.1.9). Catalysed by acetyl-CoA C-acetyltransferase: SAMEA4530656_0409, fadA2 (SAMEA4530656_2531).
- Butanoyl-CoA <=> Crotonoyl-CoA. Butanoyl-CoA + FAD <=> FADH2 + Crotonoyl-CoA (R01175, EC 1.3.3.6). Catalysed by acyl-CoA oxidase: acx.
- Acetoacetyl-CoA <=> Acetyl-CoA. 2 Acetyl-CoA <=> CoA + Acetoacetyl-CoA (R00238, EC 2.3.1.9). Catalysed by acetyl-CoA C-acetyltransferase: SAMEA4530656_0409, fadA2.
- Propenoyl-CoA <=> Propanoyl-CoA. Propanoyl-CoA + NADP+ <=> Propenoyl-CoA + NADPH + H+ (R00919, EC 1.3.1.-). Catalysed by acrylyl-CoA reductase (NADPH): adhT (SAMEA4530656_2724).
- Propanoyl-CoA <=> (S)-Methylmalonyl-CoA. ATP + Propanoyl-CoA + HCO3- <=> ADP + Orthophosphate + (S)-Methylmalonyl-CoA (R01859, EC 6.4.1.3). Catalysed by acetyl-CoA/propionyl-CoA/long-chain acyl-CoA carboxylase, biotin carboxylase, biotin carboxyl carrier protein: accC_1; propionyl-CoA/long-chain acyl-CoA carboxylase carboxyl transferase subunit: accD5_1, accD5_2; acyl-CoA carboxylase epsilon subunit: accE.
- OPC8-CoA <=> trans-2-Enoyl-OPC8-CoA. OPC8-CoA + FAD <=> trans-2-Enoyl-OPC8-CoA + FADH2 (R07888, EC 1.3.3.6). Catalysed by acyl-CoA oxidase: acx.
- OPC6-CoA <=> trans-2-Enoyl-OPC6-CoA. OPC6-CoA + FAD <=> trans-2-Enoyl-OPC6-CoA + FADH2 (R07892, EC 1.3.3.6). Catalysed by acyl-CoA oxidase: acx.
- OPC4-CoA <=> trans-2-Enoyl-OPC4-CoA. OPC4-CoA + FAD <=> trans-2-Enoyl-OPC4-CoA + FADH2 (R07896, EC 1.3.3.6). Catalysed by acyl-CoA oxidase: acx.
- 2-Oxoglutarate <=> L-Glutamate. L-Glutamate + NADP+ + H2O <=> 2-Oxoglutarate + Ammonia + NADPH + H+ (R00248, EC 1.4.1.3, 1.4.1.4). Catalysed by glutamate dehydrogenase (NAD(P)+): gdhA_2 (SAMEA4530656_2513); glutamate dehydrogenase (NADP+): gdhA_1 (SAMEA4530656_0798).
- D-Erythrose 4-phosphate + Glycerone phosphate <=> Sedoheptulose 1,7-bisphosphate. Sedoheptulose 1,7-bisphosphate <=> Glycerone phosphate + D-Erythrose 4-phosphate (R01829, EC 4.1.2.13). Catalysed by fructose-bisphosphate aldolase, class II: fba.
- 5'-Methylthioadenosine <=> S-Methyl-5-thio-D-ribose 1-phosphate. 5'-Methylthioadenosine + Orthophosphate <=> Adenine + S-Methyl-5-thio-D-ribose 1-phosphate (R01402, EC 2.4.2.28). Catalysed by purine-nucleoside/S-methyl-5'-thioadenosine phosphorylase / adenosine deaminase: yfiH.
- Geranylgeranyl diphosphate <=> Prephytoene diphosphate. 2 Geranylgeranyl diphosphate <=> Diphosphate + Prephytoene diphosphate (R02065, EC 2.5.1.32). Catalysed by 15-cis-phytoene synthase: SAMEA4530656_2397.
- Prephytoene diphosphate <=> 15-cis-Phytoene. Prephytoene diphosphate <=> Diphosphate + 15-cis-Phytoene (R04218, EC 2.5.1.32). Catalysed by 15-cis-phytoene synthase: SAMEA4530656_2397.
- Dolichyl phosphate D-mannose + [Protein]-L-serine <=> (Man)1 (Ser/Thr)1. Dolichyl phosphate D-mannose + [Protein]-L-serine <=> Dolichyl phosphate + G13027 (R07620, EC 2.4.1.109). Catalysed by dolichyl-phosphate-mannose-protein mannosyltransferase: SAMEA4530656_1596.
- 5-Aminopentanoate <=> 5-Oxopentanoate. 5-Aminopentanoate + 2-Oxoglutarate <=> 5-Oxopentanoate + L-Glutamate (R02274, EC 2.6.1.48). Catalysed by 4-aminobutyrate aminotransferase / (S)-3-amino-2-methylpropionate transaminase / 5-aminovalerate transaminase: gapT.
- 5-Oxopentanoate <=> Glutarate. 5-Oxopentanoate + NAD+ + H2O <=> Glutarate + NADH + H+ (R02401, EC 1.2.1.20). Catalysed by succinate-semialdehyde dehydrogenase / glutarate-semialdehyde dehydrogenase: gabD2, gabD1_2, gabD, sad.
- D-Glycerate <=> 2-Phospho-D-glycerate. D-Glycerate + ATP <=> 2-Phospho-D-glycerate + ADP (R08572, EC 2.7.1.165). Catalysed by glycerate 2-kinase: glxK_1 (SAMEA4530656_0797), glxK_2 (SAMEA4530656_0874).
- 2-Phosphoglycolate <=> Glycolate. 2-Phosphoglycolate + H2O <=> Glycolate + Orthophosphate (R01334, EC 3.1.3.18). Catalysed by phosphoglycolate phosphatase: Pgp2 (SAMEA4530656_0639).
- 3-Ketoglutaryl-[acp] methyl ester <=> 3-Hydroxyglutaryl-[acp] methyl ester. 3-Ketoglutaryl-[acp] methyl ester + NADPH + H+ <=> 3-Hydroxyglutaryl-[acp] methyl ester + NADP+ (R10116, EC 1.1.1.100). Catalysed by 3-oxoacyl-[acyl-carrier protein] reductase: fabG_3.
- 3-Ketopimeloyl-[acp] methyl ester <=> 3-Hydroxypimeloyl-[acp] methyl ester. 3-Ketopimeloyl-[acp] methyl ester + NADPH + H+ <=> 3-Hydroxypimeloyl-[acp] methyl ester + NADP+ (R10120, EC 1.1.1.100). Catalysed by 3-oxoacyl-[acyl-carrier protein] reductase: fabG_3.
- Thiamin monophosphate <=> Thiamin diphosphate. ATP + Thiamin monophosphate <=> ADP + Thiamin diphosphate (R00617, EC 2.7.4.16). Catalysed by thiamine-monophosphate kinase: thiL (SAMEA4530656_1236).
- 2-Methoxy-6-all-trans-polyprenyl-1,4-benzoquinol <=> 5-Methoxy-2-methyl-3-(all-trans-polyprenyl)benzene-1,4-diol. S-Adenosyl-L-methionine + 2-Methoxy-6-all-trans-polyprenyl-1,4-benzoquinol <=> S-Adenosyl-L-homocysteine + 5-Methoxy-2-methyl-3-(all-trans-polyprenyl)benzene-1,4-diol (R09737, EC 2.1.1.201). Catalysed by demethylmenaquinone methyltransferase / 2-methoxy-6-polyprenyl-1,4-benzoquinol methylase: ubiE_2.
- UDP-glucose <=> UDP-glucuronate. UDP-glucose + H2O + 2 NAD+ <=> UDP-glucuronate + 2 NADH + 2 H+ (R00286, EC 1.1.1.22). Catalysed by UDPglucose 6-dehydrogenase: ugd (SAMEA4530656_0481), UdgA1 (SAMEA4530656_0572).
- D-Xylulose <=> D-Xylulose 5-phosphate. ATP + D-Xylulose <=> ADP + D-Xylulose 5-phosphate (R01639, EC 2.7.1.17). Catalysed by xylulokinase: xylB (SAMEA4530656_2707).
- Dimethylbenzimidazole <=> N1-(5-Phospho-alpha-D-ribosyl)-5,6-dimethylbenzimidazole. Nicotinate D-ribonucleotide + Dimethylbenzimidazole <=> Nicotinate + N1-(5-Phospho-alpha-D-ribosyl)-5,6-dimethylbenzimidazole + H+ (R04148, EC 2.4.2.21). Catalysed by nicotinate-nucleotide--dimethylbenzimidazole phosphoribosyltransferase: cobT (SAMEA4530656_0696).
- N1-(5-Phospho-alpha-D-ribosyl)-5,6-dimethylbenzimidazole <=> alpha-Ribazole. N1-(5-Phospho-alpha-D-ribosyl)-5,6-dimethylbenzimidazole + H2O <=> alpha-Ribazole + Orthophosphate (R04594, EC 3.1.3.73). Catalysed by ribonuclease H / adenosylcobalamin/alpha-ribazole phosphatase: SAMEA4530656_0642.
- Phenylacetic acid <=> Phenylacetyl-CoA. ATP + Phenylacetic acid + CoA <=> AMP + Diphosphate + Phenylacetyl-CoA (R02539, EC 6.2.1.30). Catalysed by phenylacetate-CoA ligase: paaK (SAMEA4530656_1531).
- Phenylacetyl-CoA <=> 2-(1,2-Epoxy-1,2-dihydrophenyl)acetyl-CoA. Phenylacetyl-CoA + Oxygen + NADPH + H+ <=> 2-(1,2-Epoxy-1,2-dihydrophenyl)acetyl-CoA + H2O + NADP+ (R09838, EC 1.14.13.149). Catalysed by ring-1,2-phenylacetyl-CoA epoxidase subunit PaaA: paaA (SAMEA4530656_1534); ring-1,2-phenylacetyl-CoA epoxidase subunit PaaB: paaB (SAMEA4530656_1535); ring-1,2-phenylacetyl-CoA epoxidase subunit PaaC: paaC (SAMEA4530656_1536); ring-1,2-phenylacetyl-CoA epoxidase subunit PaaE: hmp (SAMEA4530656_1538).
- 2-Oxepin-2(3H)-ylideneacetyl-CoA <=> 3-Oxo-5,6-dehydrosuberyl-CoA semialdehyde. 2-Oxepin-2(3H)-ylideneacetyl-CoA + H2O <=> 3-Oxo-5,6-dehydrosuberyl-CoA semialdehyde (R09836, EC 3.3.2.12). Catalysed by oxepin-CoA hydrolase / 3-oxo-5,6-dehydrosuberyl-CoA semialdehyde dehydrogenase: boxD (SAMEA4530656_1544).
- 3-Oxo-5,6-dehydrosuberyl-CoA semialdehyde <=> 3-Oxo-5,6-dehydrosuberyl-CoA. 3-Oxo-5,6-dehydrosuberyl-CoA semialdehyde + NADP+ + H2O <=> 3-Oxo-5,6-dehydrosuberyl-CoA + NADPH + H+ (R09820, EC 1.2.1.91). Catalysed by oxepin-CoA hydrolase / 3-oxo-5,6-dehydrosuberyl-CoA semialdehyde dehydrogenase: boxD.
- (3S)-3-Hydroxyadipyl-CoA <=> 3-Oxoadipyl-CoA. (3S)-3-Hydroxyadipyl-CoA + NAD+ <=> 3-Oxoadipyl-CoA + NADH + H+ (R06941, EC 1.1.1.157). Catalysed by 3-hydroxybutyryl-CoA dehydrogenase: fadB2 (SAMEA4530656_1542).
- 3,4-Dihydroxy-L-phenylalanine <=> 4,5-seco-Dopa. 3,4-Dihydroxy-L-phenylalanine + Oxygen <=> 4,5-seco-Dopa (R08836, EC 1.13.11.-). Catalysed by 4,5-DOPA dioxygenase extradiol: ygiD (SAMEA4530656_1107).
- Nicotinate D-ribonucleotide <=> Deamino-NAD+. ATP + Nicotinate D-ribonucleotide <=> Diphosphate + Deamino-NAD+ (R03005, EC 2.7.7.18). Catalysed by nicotinate-nucleotide adenylyltransferase: nadD (SAMEA4530656_0449).
- Deamino-NAD+ <=> NAD+. ATP + Deamino-NAD+ + Ammonia <=> AMP + Diphosphate + NAD+ (R00189, EC 6.3.1.5). Catalysed by NAD+ synthase: nadE (SAMEA4530656_0306).
- L-Leucine <=> 4-Methyl-2-oxopentanoate. L-Leucine + 2-Oxoglutarate <=> 4-Methyl-2-oxopentanoate + L-Glutamate (R01090, EC 2.6.1.42). Catalysed by branched-chain amino acid aminotransferase: ilvE_2.
- Pyruvate <=> L-Alanine. L-Alanine + 2-Oxoglutarate <=> Pyruvate + L-Glutamate (R00258, EC 2.6.1.2). Catalysed by alanine-synthesizing transaminase: alaT (SAMEA4530656_2896).
- (6Z,9Z,12Z,15Z,18Z,21Z)-Tetracosahexaenoyl-CoA => (2E,6Z,9Z,12Z,15Z,18Z,21Z)-Tetracosaheptaenoyl-CoA. (6Z,9Z,12Z,15Z,18Z,21Z)-Tetracosahexaenoyl-CoA + Oxygen <=> (2E,6Z,9Z,12Z,15Z,18Z,21Z)-Tetracosaheptaenoyl-CoA + Hydrogen peroxide (R07934, EC 1.3.3.6). Catalysed by acyl-CoA oxidase: acx.
- (6Z,9Z,12Z,15Z,18Z)-Tetracosapentaenoyl-CoA => (2E,6Z,9Z,12Z,15Z,18Z)-Tetracosahexaenoyl-CoA. (6Z,9Z,12Z,15Z,18Z)-Tetracosapentaenoyl-CoA + Oxygen <=> (2E,6Z,9Z,12Z,15Z,18Z)-Tetracosahexaenoyl-CoA + Hydrogen peroxide (R07950, EC 1.3.3.6). Catalysed by acyl-CoA oxidase: acx.
- Anthraniloyl-CoA <=> 2-Methylquinolin-4-ol. Anthraniloyl-CoA + 2 Malonyl-CoA <=> 2-Methylquinolin-4-ol + 3 CO2 + 3 CoA (R12049, EC 2.3.1.-). Catalysed by acyl carrier protein: acpP (SAMEA4530656_0631).
- Indoleglycerol phosphate <=> Indole. Indoleglycerol phosphate <=> Indole + D-Glyceraldehyde 3-phosphate (R02340, EC 4.2.1.20). Catalysed by tryptophan synthase alpha chain: trpA; tryptophan synthase beta chain: trpB1, trpB.
- 5,10-Methylenetetrahydrofolate <=> 5-Methyltetrahydrofolate. 5-Methyltetrahydrofolate + NAD+ <=> 5,10-Methylenetetrahydrofolate + NADH + H+ (R07168, EC 1.5.1.54). Catalysed by methylenetetrahydrofolate reductase (NADH): metF (SAMEA4530656_2573).
- 2-Oxo-3-hydroxy-4-phosphobutanoate <=> O-Phospho-4-hydroxy-L-threonine. O-Phospho-4-hydroxy-L-threonine + 2-Oxoglutarate <=> 2-Oxo-3-hydroxy-4-phosphobutanoate + L-Glutamate (R05085, EC 2.6.1.52). Catalysed by phosphoserine aminotransferase: serC.
- Thiamin monophosphate <=> Thiamine. Thiamin monophosphate + H2O <=> Thiamine + Orthophosphate (R02135, EC 3.1.3.1, 3.1.3.100). Catalysed by alkaline phosphatase: phoB; ribosome biogenesis GTPase / thiamine phosphate phosphatase: rsgA (SAMEA4530656_1762).
- 2-trans,6-trans-Farnesal <=> Farnesoic acid. 2-trans,6-trans-Farnesal + NAD+ + H2O <=> Farnesoic acid + NADH + H+ (R08146, EC 1.2.1.3). Catalysed by aldehyde dehydrogenase (NAD+): xylC (SAMEA4530656_0399).
- L-Threonine <=> 2-Oxobutanoate. L-Threonine <=> 2-Oxobutanoate + Ammonia (R00996, EC 4.3.1.19). Catalysed by threonine dehydratase: ilvA (SAMEA4530656_0761).
- Ammonia <=> L-Glutamine. ATP + L-Glutamate + Ammonia <=> ADP + Orthophosphate + L-Glutamine (R00253, EC 6.3.1.2). Catalysed by glutamine synthetase: glnA2 (SAMEA4530656_0649), glnA_1 (SAMEA4530656_0682), glnA_2 (SAMEA4530656_0861).
- (2R)-3-Sulfolactate <=> 3-Sulfopyruvate. (2R)-3-Sulfolactate + NAD+ <=> 3-Sulfopyruvate + NADH + H+ (R07136, EC 1.1.1.37). Catalysed by malate dehydrogenase: mdh.
- D-Glucuronate <=> D-Fructuronate (R01482, EC 5.3.1.12). Catalysed by glucuronate isomerase: uxaC (SAMEA4530656_0343).
- D-Fructuronate <=> D-Mannonate. D-Mannonate + NAD+ <=> D-Fructuronate + NADH + H+ (R02454, EC 1.1.1.57). Catalysed by fructuronate reductase: por (SAMEA4530656_0342).
- Propanoyl-CoA <=> Propenoyl-CoA. Propanoyl-CoA + Oxygen <=> Propenoyl-CoA + Hydrogen peroxide (R12356, EC 1.3.3.6). Catalysed by acyl-CoA oxidase: acx.
- O-Phospho-L-homoserine <=> L-Threonine. O-Phospho-L-homoserine + H2O <=> L-Threonine + Orthophosphate (R01466, EC 4.2.3.1). Catalysed by threonine synthase: thrC (SAMEA4530656_0653).
- Ascorbate <=> L-Ascorbate 6-phosphate. Protein N(pi)-phospho-L-histidine + Ascorbate <=> Protein histidine + L-Ascorbate 6-phosphate (R07671, EC 2.7.1.194). Catalysed by ascorbate PTS system EIIA or EIIAB component: sgaA (SAMEA4530656_1836); ascorbate PTS system EIIC component: ulaA (SAMEA4530656_1835).
- D-Galacturonate <=> D-Tagaturonate (R01983, EC 5.3.1.12). Catalysed by glucuronate isomerase: uxaC.
- L-Serine <=> Pyruvate. L-Serine <=> Pyruvate + Ammonia (R00220, EC 4.3.1.19). Catalysed by threonine dehydratase: ilvA.
- 3-Aminopropanal <=> beta-Alanine. 3-Aminopropanal + NAD+ + H2O <=> beta-Alanine + NADH + H+ (R00904, EC 1.2.1.3). Catalysed by aldehyde dehydrogenase (NAD+): xylC.
- L-Glutamate + L-Cysteine <=> gamma-L-Glutamyl-L-cysteine. ATP + L-Glutamate + L-Cysteine <=> ADP + Orthophosphate + gamma-L-Glutamyl-L-cysteine (R00894, EC 6.3.2.2). Catalysed by glutamate---cysteine ligase / carboxylate-amine ligase: ybdK (SAMEA4530656_0136).
- UDP-N-acetyl-2-amino-2-deoxy-D-glucuronate <=> UDP-2-acetamido-2-deoxy-alpha-D-ribo-hex-3-uluronate. UDP-N-acetyl-2-amino-2-deoxy-D-glucuronate + NAD+ <=> UDP-2-acetamido-2-deoxy-alpha-D-ribo-hex-3-uluronate + NADH + H+ (R10140, EC 1.1.1.335). Catalysed by UDP-N-acetyl-2-amino-2-deoxyglucuronate dehydrogenase: gfo (SAMEA4530656_1528).
- 1D-myo-Inositol 3-phosphate <=> myo-Inositol. 1D-myo-Inositol 3-phosphate + H2O <=> myo-Inositol + Orthophosphate (R01187, EC 3.1.3.25). Catalysed by myo-inositol-1(or 4)-monophosphatase: impA (SAMEA4530656_0782), suhB_1 (SAMEA4530656_0941).
- N4-Acetylaminobutanal <=> 4-Acetamidobutanoate. N4-Acetylaminobutanal + NAD+ + H2O <=> 4-Acetamidobutanoate + NADH + H+ (R05050, EC 1.2.1.3). Catalysed by aldehyde dehydrogenase (NAD+): xylC.
- 1-Acyl-sn-glycerol 3-phosphate <=> Phosphatidate. Phosphatidate + CoA <=> 1-Acyl-sn-glycerol 3-phosphate + Acyl-CoA (R02241, EC 2.3.1.51). Catalysed by 1-acyl-sn-glycerol-3-phosphate acyltransferase: SAMEA4530656_0711.
- 1,2-Diacyl-sn-glycerol <=> Triacylglycerol. Triacylglycerol + CoA <=> 1,2-Diacyl-sn-glycerol + Acyl-CoA (R02251, EC 2.3.1.20). Catalysed by diacylglycerol O-acyltransferase / trehalose O-mycolyltransferase / mycolyltransferase Ag85: fbpA_1, fbpA_2, fbpC.
- 2,5-Dioxopentanoate <=> 2-Oxoglutarate. 2,5-Dioxopentanoate + NADP+ + H2O <=> 2-Oxoglutarate + NADPH + H+ (R00264, EC 1.2.1.3). Catalysed by aldehyde dehydrogenase (NAD+): xylC.
- (S)-1-Pyrroline-5-carboxylate <=> L-Proline. L-Proline + NAD+ <=> (S)-1-Pyrroline-5-carboxylate + NADH + H+ (R01248, EC 1.5.1.2). Catalysed by pyrroline-5-carboxylate reductase: proC.
- Phosphatidate <=> CDP-diacylglycerol. CTP + Phosphatidate <=> Diphosphate + CDP-diacylglycerol (R01799, EC 2.7.7.41). Catalysed by phosphatidate cytidylyltransferase: cdsA (SAMEA4530656_0827).
- L-Arogenate <=> L-Phenylalanine. L-Arogenate <=> L-Phenylalanine + H2O + CO2 (R00691, EC 4.2.1.51). Catalysed by prephenate dehydratase: pheA.
- Hexadecanoic acid <=> Palmitoyl-CoA. ATP + Hexadecanoic acid + CoA <=> AMP + Palmitoyl-CoA + Diphosphate (R01280, EC 6.2.1.3). Catalysed by long-chain-fatty-acid---CoA ligase: SAMEA4530656_0501, fadD_2 (SAMEA4530656_2187), fadD_3 (SAMEA4530656_2188).
- Ubiquinone + NADH + H+ => Ubiquinol + NAD+. Ubiquinone + NADH + H+ + 4 H+ <=> Ubiquinol + NAD+ + 4 H+ (R11945, EC 7.1.1.2). Catalysed by NADH-quinone oxidoreductase subunit A: SAMEA4530656_0292.
- D-Ribose 5-phosphate <=> 5-Phospho-alpha-D-ribose 1-diphosphate. ATP + D-Ribose 5-phosphate <=> AMP + 5-Phospho-alpha-D-ribose 1-diphosphate (R01049, EC 2.7.6.1). Catalysed by ribose-phosphate pyrophosphokinase: prs (SAMEA4530656_1524).
- 2-Oxoadipate <=> Glutaryl-CoA. 2-Oxoadipate + CoA + NAD+ <=> Glutaryl-CoA + CO2 + NADH + H+ (R01933, EC 1.2.1.-). Catalysed by dihydrolipoyl dehydrogenase: lpd.
- Malonyl-[acyl-carrier protein] + Hexadecanoyl-[acp] <=> 3-Oxostearoyl-[acp]. Hexadecanoyl-[acp] + Malonyl-[acyl-carrier protein] <=> 3-Oxostearoyl-[acp] + Acyl-carrier protein + CO2 (R07762, EC 2.3.1.-). Catalysed by fatty acid synthase, bacteria type: kasB.
- 3-Oxostearoyl-[acp] <=> (3R)-3-Hydroxyoctadecanoyl-[acyl-carrier protein]. 3-Oxostearoyl-[acp] + NADPH + H+ <=> (3R)-3-Hydroxyoctadecanoyl-[acyl-carrier protein] + NADP+ (R07763, EC 1.1.1.100, 2.3.1.-). Catalysed by 3-oxoacyl-[acyl-carrier protein] reductase: fabG_3; fatty acid synthase, bacteria type: kasB.
- (3R)-3-Hydroxyoctadecanoyl-[acyl-carrier protein] <=> (2E)-Octadecenoyl-[acp]. (3R)-3-Hydroxyoctadecanoyl-[acyl-carrier protein] <=> (2E)-Octadecenoyl-[acp] + H2O (R07764, EC 2.3.1.-). Catalysed by fatty acid synthase, bacteria type: kasB.
- (2E)-Octadecenoyl-[acp] <=> Octadecanoyl-[acyl-carrier protein]. (2E)-Octadecenoyl-[acp] + NADH + H+ <=> Octadecanoyl-[acyl-carrier protein] + NAD+ (R07765, EC 2.3.1.-). Catalysed by fatty acid synthase, bacteria type: kasB.
- Octanoic acid <=> [Lipoyl-carrier protein E2]-N6-octanoyl-L-lysine. ATP + Octanoic acid + Lipoyl-carrier protein E2 <=> [Lipoyl-carrier protein E2]-N6-octanoyl-L-lysine + AMP + Diphosphate (R12429, EC 6.3.1.20). Catalysed by lipoate---protein ligase: lplA (SAMEA4530656_1460).
- CoA <=> Acyl-carrier protein. CoA + Apo-[acyl-carrier protein] <=> Adenosine 3',5'-bisphosphate + Acyl-carrier protein (R01625, EC 2.7.8.7). Catalysed by holo-[acyl-carrier protein] synthase: acpS (SAMEA4530656_0334); enterobactin synthetase component D / holo-[acyl-carrier protein] synthase: entD (SAMEA4530656_0872).
- Acyl-carrier protein <=> Pantetheine 4'-phosphate. Acyl-carrier protein + H2O <=> Pantetheine 4'-phosphate + Apo-[acyl-carrier protein] (R01623, EC 3.1.4.14). Catalysed by [acyl-carrier-protein] phosphodiesterase: SAMEA4530656_0871.
- Hexadecanoyl-[acp] <=> Palmitoyl-CoA. Hexadecanoyl-[acp] + CoA <=> Palmitoyl-CoA + Acyl-carrier protein (R10700, EC 2.3.1.-). Catalysed by fatty acid synthase, bacteria type: kasB.
- Acetoacetyl-CoA <=> Acetoacetate. Succinyl-CoA + Acetoacetate <=> Succinate + Acetoacetyl-CoA (R00410, EC 2.8.3.5). Catalysed by 3-oxoacid CoA-transferase subunit A: scoA (SAMEA4530656_0411); 3-oxoacid CoA-transferase subunit B: scoB (SAMEA4530656_0412).
- Acetoacetyl-CoA <=> (S)-3-Hydroxybutanoyl-CoA. (S)-3-Hydroxybutanoyl-CoA + NADP+ <=> Acetoacetyl-CoA + NADPH + H+ (R01976, EC 1.1.1.157). Catalysed by 3-hydroxybutyryl-CoA dehydrogenase: fadB2.
- 3-Oxopropanoate <=> beta-Alanine. beta-Alanine + 2-Oxoglutarate <=> 3-Oxopropanoate + L-Glutamate (R00908, EC 2.6.1.19). Catalysed by 4-aminobutyrate aminotransferase / (S)-3-amino-2-methylpropionate transaminase / 5-aminovalerate transaminase: gapT.
- Propanoyl-CoA <=> Propanoyl phosphate. Propanoyl-CoA + Orthophosphate <=> Propanoyl phosphate + CoA (R00921, EC 2.3.1.8). Catalysed by phosphate acetyltransferase: eutD.
- Fumarate <=> L-Aspartate. L-Aspartate <=> Fumarate + Ammonia (R00490, EC 4.3.1.1). Catalysed by aspartate ammonia-lyase: aspA (SAMEA4530656_1090).

This pathway is Metabolic pathways - Corynebacterium cystitidis.
KEGG pathway ccys01100
